Pathway: RNA degradation - Cupriavidus necator NH9
KEGG pathway cuh03018
Organism: Cupriavidus necator NH9 (Prokaryotes > Bacteria > Betaproteobacteria > Cupriavidus)
Projected from a reference pathway through KEGG orthologs, so not all of it need apply to this organism.
Class: Genetic Information Processing > Folding, sorting and degradation

## Genes
- BJN34_17320: RNA pyrophosphohydrolase [K08311; EC 3.6.1.-]
- BJN34_13825: ribonuclease E/G [K08300; EC 3.1.26.12]
- BJN34_06260: phosphopyruvate hydratase [K01689; EC 4.2.1.11]
- BJN34_10905: phosphopyruvate hydratase [K01689; EC 4.2.1.11]
- BJN34_05550: polyribonucleotide nucleotidyltransferase [K00962; EC 2.7.7.8]
- BJN34_03235: RNA helicase [K11927; EC 5.6.2.7]
- BJN34_14645: DEAD/DEAH box helicase [K11927; EC 5.6.2.7]
- BJN34_11975: ribonuclease R [K12573; EC 3.1.13.1]
- BJN34_18705: ATP-dependent DNA helicase RecQ [K03654; EC 5.6.2.4]
- BJN34_21270: DUF559 domain-containing protein [K03654; EC 5.6.2.4]
- BJN34_21280: hypothetical protein [K03654; EC 5.6.2.4]
- BJN34_12225: transcription termination factor Rho [K03628]
- BJN34_09490: molecular chaperone DnaK [K04043]
- BJN34_16500: molecular chaperone DnaK [K04043]
- BJN34_04030: chaperonin GroL [K04077; EC 5.6.1.7]
- BJN34_09495: chaperonin GroL [K04077; EC 5.6.1.7]
- BJN34_01365: RNA chaperone Hfq [K03666]
- BJN34_12035: RNA chaperone Hfq [K03666]
- BJN34_21305: RNA chaperone Hfq [K03666]
- BJN34_21410: RNA chaperone Hfq [K03666]
- BJN34_34105: RNA-binding protein hfq [K03666]
- BJN34_13070: RNA degradosome polyphosphate kinase [K00937; EC 2.7.4.1]
- BJN34_22795: RNA degradosome polyphosphate kinase [K00937; EC 2.7.4.1]
- BJN34_05230: polyphosphate kinase 2 [K22468; EC 2.7.4.34]
- BJN34_16460: poly(A) polymerase [K00970; EC 2.7.7.19]
